Pathway: Flagellar assembly - Leisingera sp. M523
KEGG pathway leim02040
Organism: Leisingera sp. M523 (Prokaryotes > Bacteria > Alphaproteobacteria > Leisingera)
Projected from a reference pathway through KEGG orthologs, so not all of it need apply to this organism.
Class: Cellular Processes > Cell motility

[Genes]
  fliE (K3557_18225): (GenBank) flagellar hook-basal body complex protein FliE [K02408]
  fliF (K3557_18305): (GenBank) flagellar M-ring protein FliF [K02409]
  K3557_07520: flagellar motor switch protein FliG [K02410]
  K3557_18210: FliI/YscN family ATPase [K02412; EC 7.4.2.8]
  K3557_18255: flagellar basal body-associated FliL family protein [K02415]
  K3557_18300: flagellar basal body-associated FliL family protein [K02415]
  K3557_18315: FliM/FliN family flagellar motor C-terminal domain-containing protein [K02417]
  fliP (K3557_18320): (GenBank) flagellar type III secretion system pore protein FliP [K02419]
  K3557_18230: flagellar biosynthetic protein FliQ [K02420]
  K3557_18270: flagellar biosynthetic protein FliR [K02421]
  flhA (K3557_18275): (GenBank) flagellar biosynthesis protein FlhA [K02400]
  K3557_18265: flagellar type III secretion system protein FlhB [K02401]
  flgA (K3557_18245): (GenBank) flagellar basal body P-ring formation protein FlgA [K02386]
  K3557_18215: FlgB family protein [K02387]
  flgC (K3557_18220): (GenBank) flagellar basal body rod protein FlgC [K02388]
  flgD (K3557_18170): (GenBank) flagellar hook assembly protein FlgD [K02389]
  K3557_19210: flagellar hook-basal body complex protein [K02390]
  K3557_18235: flagellar hook-basal body complex protein [K02391]
  flgG (K3557_18240): (GenBank) flagellar basal-body rod protein FlgG [K02392]
  K3557_18250: flagellar basal body L-ring protein FlgH [K02393]
  K3557_19225: flagellar basal body P-ring protein FlgI [K02394]
  K3557_18180: rod-binding protein [K02395]
  flgK (K3557_19215): (GenBank) flagellar hook-associated protein FlgK [K02396]
  K3557_19220: flagellar biosynthesis protein FlgL [K02397]
  K3557_18190: flagellin [K02406]
  K3557_18840: flagellin [K02406]
  motA (K3557_18285): (GenBank) flagellar motor stator protein MotA [K02556]
  K3557_19205: chemotaxis protein MotB [K02557]
  rpoD (K3557_12400): (GenBank) RNA polymerase sigma factor RpoD [K03086]
  K3557_09655
  K3557_18175
